Methylglyoxal Metabolism in Escherichia coli (genome 562.45845)
Subsystem of BiGGr 562_45845, a genome-scale metabolic model of Escherichia coli (genome 562.45845). It holds 9 reactions and 12 genes.
The model file names no subsystems; reactions are grouped by the subsystem or pathway that their identifiers have in BiGG, VMH, KEGG or MetaCyc, so a group may be only a fragment of its pathway.

1. methylglyoxal synthase (MGSA), EC 4.2.3.3
   glycerone phosphate(2-) → methylglyoxal + phosphate  (cytosol)
   Genes: FPIMDBNL_01868

2. lactoylglutathione lyase (LGTHL), EC 4.4.1.5
   glutathionate(1-) + methylglyoxal → (R)-S-lactoylglutathionate(1-)  (cytosol)
   Genes: FPIMDBNL_02677

3. hydroxyacylglutathione hydrolase (GLYOX), EC 3.1.2.6
   H2O + (R)-S-lactoylglutathionate(1-) → glutathionate(1-) + hydron + (R)-lactate  (cytosol)
   Genes: FPIMDBNL_03857

4. aldose reductase (methylglyoxal) (ALR2), EC 1.1.1, 1.1.1.-
   hydron + methylglyoxal + NADPH(4-) → hydroxyacetone + NADP(3-)  (cytosol)
   Genes: FPIMDBNL_00703 or FPIMDBNL_03862 or FPIMDBNL_02806 or FPIMDBNL_00712 or (FPIMDBNL_03772 and FPIMDBNL_03775)

5. L-Lactaldehyde:NADP+ 1-oxidoreductase (LALDO3), EC 1.1.1.283, 1.2.1.49
   hydron + methylglyoxal + NADPH(4-) → (S)-lactaldehyde + NADP(3-)  (cytosol)

6. D-Lactaldehyde:NAD+ 1-oxidoreductase (LALDO2x), EC 1.1.1.78, 1.1.1.79
   hydron + methylglyoxal + NADH(2-) → (R)-lactaldehyde + NAD(1-)  (cytosol)
   Genes: FPIMDBNL_04652

7. aldose reductase (methylglyoxal) (nadh) (ALR2x)
   hydron + methylglyoxal + NADH(2-) → hydroxyacetone + NAD(1-)  (cytosol)
   Genes: FPIMDBNL_02796

8. glyoxalase III (GLYOX3), EC 4.2.1.130
   H2O + methylglyoxal → hydron + (R)-lactate  (cytosol)
   Genes: FPIMDBNL_02987

9. Aminoacetone:oxygen oxidoreductase(deaminating)(flavin-containing) (AACTOOR), EC 1.4.3.21, 1.4.3.4, 1.4.3.6
   ammonioacetone + H2O + dioxygen → hydrogen peroxide + methylglyoxal + ammonium  (cytosol)

Genes: FPIMDBNL_01868, FPIMDBNL_02677, FPIMDBNL_02987, FPIMDBNL_03857, FPIMDBNL_00703, FPIMDBNL_03862, FPIMDBNL_02806, FPIMDBNL_00712, FPIMDBNL_03772, FPIMDBNL_03775, FPIMDBNL_04652, FPIMDBNL_02796